One subsystem of halo_metacycmodel_50 (Halo-GEM), a genome-scale metabolic model of an organism that the file does not name: 7 reactions and 10 genes.

1. 2,3-bisphosphoglycerate-independent phosphoglycerate mutase;2,3-bisphosphoglycerate-dependent phosphoglycerate mutase;cofactor-independent phosphoglycerate mutase, EC 5.4.2.12
   2-phospho-D-glycerate <=> 3-phospho-D-glycerate  (system)
   Genes: g1959 or g3441

2. phosphoglycerate kinase;3-phosphoglycerate kinase, EC 2.7.2.3
   ATP + 3-phospho-D-glycerate <=> ADP + 3-phospho-D-glyceroyl-phosphate  (system)
   Genes: g1978

3. glyceraldehyde-3-phosphate dehydrogenase;NAD-dependent glyceraldehyde-3-phosphate dehydrogenase;NAD+-dependent glyceraldehyde-3-phosphate dehydrogenase;glyceraldehyde 3-phosphate dehydrogenase, EC 1.2.1.12
   D-glyceraldehyde 3-phosphate + NAD+ + phosphate <=> 3-phospho-D-glyceroyl-phosphate + NADH + H+  (system)
   Genes: g3270 or g3579

4. transketolase;D-fructose 6-phosphate:D-glyceraldehyde-3-phosphate glycolaldehydetransferase, EC 2.2.1.1
   D-erythrose 4-phosphate + D-xylulose 5-phosphate <=> beta-D-fructofuranose 6-phosphate + D-glyceraldehyde 3-phosphate  (system)
   Genes: g1982

5. enolase;phosphoglycerate enolase;phosphopyruvate hydratase, EC 4.2.1.11
   2-phospho-D-glycerate <=> phosphoenolpyruvate + H2O  (system)
   Genes: g2690

6. pyruvate kinase, EC 2.7.1.40
   ADP + phosphoenolpyruvate + H+ => ATP + pyruvate  (system)
   Genes: g1087 or g3400

7. D-lactate dehydrogenase, EC 1.1.1.28
   NADH + H+ + pyruvate => (R)-lactate + NAD+  (system)
   Genes: g1776

Genes: g3270, g3579, g1776, g1959, g3441, g1982, g2690, g1978, g1087, g3400

Subsystem: superpathway of glucose and xylose degradation